One subsystem of AGORA2 Staphylococcus aureus M0108, a genome-scale metabolic model of Staphylococcus aureus M0108, version 2.01: 33 reactions and 26 genes.

1. (S)-2-methylbutanoyl-CoA:enzyme N6-(dihydrolipoyl)lysine S-(2-methylbutanoyl)transferase, EC 2.3.1.168
   2-methylbutanoyl-CoA(4-) + dihydrolipoamide ⇌ S-(2-Methylbutanoyl)-dihydrolipoamide + CoA  (cytosol)
   Genes: UG3_RS11305
   MetaNetX MNXR80058

2. 3-methylbutanoyl-CoA:enzyme N6-(dihydrolipoyl)lysine, EC 2.3.1.168
   dihydrolipoamide + Isovaleryl-CoA ⇌ S-(2-Methylbutanoyl)-dihydrolipoamide + CoA  (cytosol)
   Genes: UG3_RS11305
   MetaNetX MNXR80105

3. LPAMMBT2, EC 1.2.4.4
   2-Methyl-1-hydroxybutyl-TPP + lipoamide ⇌ S-(2-Methylbutanoyl)-dihydrolipoamide + Thiamine diphosphate  (cytosol)
   Genes: UG3_RS11315 and UG3_RS11310
   MetaNetX MNXR80309

4. Branched-chain alpha-keto acid dehydrogenase, E1 component, beta subunit (EC 1.2.4.4)
   3-methyl-2-oxobutanoate + H+ + Thiamine diphosphate → 2-Methyl-1-hydroxypropyl-TPP + CO2  (cytosol)
   Genes: UG3_RS11315 and UG3_RS11310
   MetaNetX MNXR75110

5. LPAMMPT, EC 1.2.4.4
   2-Methyl-1-hydroxypropyl-TPP + lipoamide ⇌ S-(2-Methylpropanoyl)-dihydrolipoamide + Thiamine diphosphate  (cytosol)
   Genes: UG3_RS11310 and UG3_RS11315
   MetaNetX MNXR80306

6. 2-methylpropanoyl-coa[c]:enzyme N6-(dihydrolipoyl)lysine, EC 2.3.1.168
   dihydrolipoamide + isobutyryl-CoA(4-) ⇌ S-(2-Methylpropanoyl)-dihydrolipoamide + CoA  (cytosol)
   Genes: UG3_RS11305
   MetaNetX MNXR79575

7. 3 methyl 2 oxopentanoate decarboxylase, EC 1.2.4.4
   3-methyl-2-oxopentanoate + H+ + Thiamine diphosphate → 2-Methyl-1-hydroxybutyl-TPP + CO2  (cytosol)
   Genes: UG3_RS11310 and UG3_RS11315
   MetaNetX MNXR80308

8. 4-methyl-2-oxopentanoate decarboxylase, EC 1.2.4.4
   4-methyl-2-oxopentanoate + H+ + Thiamine diphosphate → 3-Methyl-1-hydroxybutyl-TPP + CO2  (cytosol)
   Genes: UG3_RS11310 and UG3_RS11315
   MetaNetX MNXR75112

9. LPAMMBT, EC 1.2.4.4
   3-Methyl-1-hydroxybutyl-TPP + lipoamide ⇌ S-(3-Methylbutanoyl)-dihydrolipoamide + Thiamine diphosphate  (cytosol)
   Genes: UG3_RS11310 and UG3_RS11315
   MetaNetX MNXR80307

10. (S)-2-Aceto-2-hydroxybutanoate pyruvate-lyase (carboxylating), EC 2.2.1.6
   2-Oxobutanoate + Hydroxy ethyl Thiamin diphosphate ⇌ (S)-2-Aceto-2-hydroxybutanoate + Thiamine diphosphate  (cytosol)
   Genes: 1158510.3.1987_6.peg or 1158510.3.1988_7.peg
   MetaNetX MNXR79679

11. (S)-2-Aceto-2-hydroxybutanoate isomerase, EC 1.1.1.86, 5.4.99.3
   (S)-2-Aceto-2-hydroxybutanoate ⇌ (R)-3-Hydroxy-3-methyl-2-oxopentanoate  (cytosol)
   Genes: UG3_RS14015
   MetaNetX MNXR76597

12. (R)-2,3-Dihydroxy-3-methylpentanoate:NADP+ oxidoreductase, EC 1.1.1.86
   (R)-2,3-Dihydroxy-3-methylpentanoate + NADP+ ⇌ (R)-3-Hydroxy-3-methyl-2-oxopentanoate + H+ + NADPH  (cytosol)
   Genes: UG3_RS14015
   MetaNetX MNXR83171

13. ketol-acid reductoisomerase (2-Acetolactate), EC 1.1.1.86
   (S)-2-Aceto-2-hydroxybutanoate + H+ + NADPH ⇌ (R)-2,3-Dihydroxy-3-methylpentanoate + NADP+  (cytosol)
   Genes: 1158510.3.1989.peg

14. Dihydroxy-acid dehydratase (2,3-dihydroxy-3-methylpentanoate), EC 4.2.1.9
   (R)-2,3-Dihydroxy-3-methylpentanoate → 3-methyl-2-oxopentanoate + H2O  (cytosol)
   Genes: 1158510.3.1986.peg
   MetaNetX MNXR79704

15. Isoleucine Transaminase, EC 2.6.1.42
   2-Oxoglutarate + L-isoleucine ⇌ 3-methyl-2-oxopentanoate + L-glutamate  (cytosol)
   Genes: 1158510.3.467_18.peg
   Rhea 24804; KEGG R02199; MetaNetX MNXR96228

16. Leucine Transaminase, EC 2.6.1.42, 2.6.1.6, 2.6.1.67
   2-Oxoglutarate + L-leucine ⇌ 4-methyl-2-oxopentanoate + L-glutamate  (cytosol)
   Genes: 1158510.3.467_18.peg
   Rhea 18324; KEGG R01090; MetaNetX MNXR96229

17. Valine Transaminase, EC 2.6.1.42, 2.6.1.6
   2-Oxoglutarate + L-valine ⇌ 3-methyl-2-oxobutanoate + L-glutamate  (cytosol)
   Genes: 1158510.3.467_18.peg
   KEGG R01214; MetaNetX MNXR96230

18. 3-methyl-2-oxobutanoate synthase, EC 2.3.3.13, 4.1.3.12
   3-Carboxy-3-hydroxy-4-methylpentanoate + CoA + H+ ⇌ 3-methyl-2-oxobutanoate + Acetyl-CoA + H2O  (cytosol)
   Genes: 1158510.3.1990.peg
   MetaNetX MNXR3135

19. pyruvatethiamin diphosphate acetaldehydetransferase, EC 2.2.1.6
   H+ + Pyruvate + Thiamine diphosphate → CO2 + Hydroxy ethyl Thiamin diphosphate  (cytosol)
   Genes: UG3_RS04680 or (UG3_RS14005 and UG3_RS14010) or UG3_RS14800 or (UG3_RS08980 and UG3_RS08975)
   MetaNetX MNXR73600

20. 2-Acetolactate pyruvate-lyase (carboxylating), EC 2.2.1.6
   (S)-2-Acetolactate + Thiamine diphosphate ⇌ Hydroxy ethyl Thiamin diphosphate + Pyruvate  (cytosol)
   Genes: 1158510.3.1987_6.peg or 1158510.3.1988_7.peg
   MetaNetX MNXR70454

21. Lipoamide synthase, EC 1.2.4.1
   S-Acetyldihydrolipoamide + Thiamine diphosphate → Hydroxy ethyl Thiamin diphosphate + lipoamide  (cytosol)
   Genes: UG3_RS08975 and UG3_RS08980
   MetaNetX MNXR79609

22. (S)-2-methylbutanoyl-CoA:oxygen 2,3-oxidoreductase, EC 1.3.8.1
   2 2-methylbutanoyl-CoA(4-) + O2 → 2 2-methylcrotonoyl-CoA(4-) + 2 H2O  (cytosol)
   Genes: UG3_RS04615 or UG3_RS15165
   MetaNetX MNXR79601

23. dihydroxy-acid dehydratase (2,3-dihydroxy-3-methylbutanoate), EC 4.2.1.9
   (R)-2,3-Dihydroxy-3-methylbutanoate → 3-methyl-2-oxobutanoate + H2O  (cytosol)
   Genes: 1158510.3.1986.peg
   MetaNetX MNXR68691

24. 3 hydroxyisobutyrate dehydrogenase, EC 1.1.1.31
   3-hydroxy-2-methylpropanoate + NAD+ → 2-methyl-3-oxopropanoate + H+ + NADH  (cytosol)
   Genes: UG3_RS04890 or UG3_RS15470
   MetaNetX MNXR2960

25. (2R,3S)-3-methylmalate:NAD+ oxidoreductase
   D-erythro-3-Methylmalate + NAD+ → 2-Oxobutanoate + CO2 + NADH  (cytosol)
   Genes: 1158510.3.1991.peg

26. 3-isopropylmalate dehydrogenase (EC 1.1.1.85)
   3-Carboxy-2-hydroxy-4-methylpentanoate + NAD+ ⇌ 3-Carboxy-4-methyl-2-oxopentanoate + H+ + NADH  (cytosol)
   Genes: 1158510.3.1991.peg
   MetaNetX MNXR3132

27. 2-Oxo-4-methyl-3-carboxypentanoate decarboxylation, EC 1.1.1.85
   3-Carboxy-4-methyl-2-oxopentanoate + H+ → 4-methyl-2-oxopentanoate + CO2  (cytosol)
   MetaNetX MNXR3962

28. 3-isopropylmalate dehydratase, EC 4.2.1.33
   3-Carboxy-2-hydroxy-4-methylpentanoate ⇌ 2-Isopropylmaleate + H2O  (cytosol)
   Genes: 1158510.3.1992_15.peg or 1158510.3.1993_16.peg
   MetaNetX MNXR3134

29. 2-isopropylmalate hydratase, EC 4.2.1.33
   2-Isopropylmaleate + H2O ⇌ 3-Carboxy-3-hydroxy-4-methylpentanoate  (cytosol)
   Genes: 1158510.3.1992_15.peg or 1158510.3.1993_16.peg
   MetaNetX MNXR3133

30. ketol-acid reductoisomerase (2,3-dihydroxy-3-methylbutanoate), EC 1.1.1.86
   (R)-2,3-Dihydroxy-3-methylbutanoate + NADP+ ⇌ (S)-2-Acetolactate + H+ + NADPH  (cytosol)
   Genes: 1158510.3.1989.peg
   MetaNetX MNXR69294

31. (S)-2-Acetolactate isomerase, EC 5.4.99.3, 1.1.1.86
   (S)-2-Acetolactate ⇌ 2-Oxo-3-hydroxyisovalerate  (cytosol)
   Genes: 1158510.3.1989.peg
   MetaNetX MNXR74397

32. ketol-acid reductoisomerase (2,3-dihydroxy-3-methylbutanoate), EC 1.1.1.86
   (R)-2,3-Dihydroxy-3-methylbutanoate + NADP+ ⇌ 2-Oxo-3-hydroxyisovalerate + H+ + NADPH  (cytosol)
   Genes: 1158510.3.1989.peg
   MetaNetX MNXR74267

33. 2-Methylacetyl-CoA thiolase, EC 2.3.1.16
   2-methylacetoacetyl-CoA(4-) + CoA → Acetyl-CoA + Propanoyl-CoA  (cytosol)
   Genes: UG3_RS05480 or UG3_RS06530 or UG3_RS04885
   MetaNetX MNXR342

Subsystem: Valine, leucine, and isoleucine metabolism